887929.3 (emmamglass/ProbioticsAndWomensHealth): Lysine biosynthesis
Organism: Pseudoramibacter alactolyticus ATCC 23263
13 reactions and 20 genes.
The model file names no subsystems; reactions are grouped by the subsystem or pathway that their identifiers have in BiGG, VMH, KEGG or MetaCyc, so a group may be only a fragment of its pathway.
The model names genes by KEGG entries, such as emt:CPZ25_020405. These are probably homologs, not this organism's own genes.

- Succinyl-CoA + tetrahydrodipicolinate + H2O ⇌ N-Succinyl-L-2-amino-6-oxopimelate + CoA in the cytosol. Succinyl-Coa:2,3,4,5-Tetrahydropyridine-2,6-Dicarboxylate N-Succinyltransferase (EC 2.3.1.117), encoded by emt:CPZ25_020405.
- N-Succinyl-L-2,6-diaminopimelate + 2-Oxoglutarate ⇌ N-Succinyl-L-2-amino-6-oxopimelate + L-Glutamate in the cytosol. N-Succinyl-L-2,6-Diaminoheptanedioate:2-Oxoglutarate Amino-Transferase (EC 2.6.1.17), encoded by emt:CPZ25_003345.
- L-2-Aminoadipate + 2-Oxoglutarate ⇌ 2-Oxoadipate + L-Glutamate in the cytosol. 2-Aminoadipic Aminotransferase (EC 2.6.1.39), encoded by mas:Mahau_2250 or dgi:Desgi_0526 or sti:Sthe_2225.
- NAD + tetrahydrodipicolinate ⇌ Dihydrodipicolinate + NADH + H+ in the cytosol. (S)-2,3,4,5-tetrahydropyridine-2,6-dicarboxylate:NAD(P)+ oxidoreductase (EC 1.3.1.26), encoded by awo:Awo_c18780.
- NADP + tetrahydrodipicolinate ⇌ NADPH + H+ + Dihydrodipicolinate in the cytosol. (S)-2,3,4,5-tetrahydropyridine-2,6-dicarboxylate:NAD(P)+ oxidoreductase (EC 1.3.1.26), encoded by awo:Awo_c18780.
- N-acetyl-LL-2,6-diaminopimelate + H2O ⇌ LL-2,6-Diaminopimelate + Acetate in the cytosol. N6-Acetyl-LL-2,6-diaminoheptanedioate amidohydrolase (EC 3.5.1.47), encoded by cdf:CD630_32210.
- N-Succinyl-L-2,6-diaminopimelate + H2O ⇌ Succinate + LL-2,6-Diaminopimelate in the cytosol. N-Succinyl-LL-2,6-diaminoheptanedioate amidohydrolase (EC 3.5.1.18), encoded by pws:A7983_01480.
- LL-2,6-Diaminopimelate ⇌ meso-2,6-Diaminopimelate in the cytosol. DAPE (EC 5.1.1.7), encoded by emt:CPZ25_006730.
- meso-2,6-Diaminopimelate + H+ → L-Lysine + CO2 in the cytosol. DAP-decarboxylase (EC 4.1.1.20), encoded by elm:ELI_2517 or noa:BKM31_25735.
- Saccharopine + H2O + NAD ⇌ NADH + 2-Oxoglutarate + L-Lysine + H+ in the cytosol. N6-(L-1,3-Dicarboxypropyl)-L-Lysine:Nad+ Oxidoreductase (L-Lysine-Forming) (EC 1.5.1.7), encoded by mana:MAMMFC1_02826 or blr:BRLA_c037040.
- H2O + NADP + meso-2,6-Diaminopimelate ⇌ L-2-Amino-6-oxopimelate + NADPH + NH3 + H+ in the cytosol. meso-2,6-diaminoheptanedioate:NADP+ oxidoreductase (deaminating) (EC 1.4.1.16), encoded by bprs:CK3_21290.
- UDP-N-acetylmuramoyl-L-alanyl-D-glutamate + ATP + meso-2,6-Diaminopimelate → UDP-N-acetylmuramoyl-L-alanyl-D-gamma-glutamyl-meso-2-6-diaminopimelate + ADP + Phosphate + H+ in the cytosol. Udp-N-Acetylmuramoyl-L-Alanyl-D-Glutamate:(L)-Meso-2,6-Diaminoheptanedioate Gamma-Ligase (Adp-Forming) (EC 6.3.2.13), encoded by emt:CPZ25_015015 or smur:BWP33_05770.
- Ala-Ala + UDP-N-acetylmuramoyl-L-alanyl-D-gamma-glutamyl-meso-2-6-diaminopimelate + ATP ⇌ UDP-N-acetylmuramoyl-L-alanyl-D-glutamyl-6-carboxy-L-lysyl-D-alanyl- D-alanine + ADP + Phosphate + H+ in the cytosol. UDP-N-acetylmuramoyl-L-alanyl-D-glutamyl-meso-2,6-diaminopimeloyl-D-alanyl-D-alanine synthetase (EC 6.3.2.10, 6.3.2.15), encoded by halk:CUU95_12670 or kim:G3T16_04170 or elim:B2M23_19280 or hmo:HM1_1592.

Genes: emt:CPZ25_003345, emt:CPZ25_020405, halk:CUU95_12670, kim:G3T16_04170, elim:B2M23_19280, hmo:HM1_1592, elm:ELI_2517, noa:BKM31_25735, mas:Mahau_2250, dgi:Desgi_0526, sti:Sthe_2225, bprs:CK3_21290, emt:CPZ25_015015, smur:BWP33_05770, awo:Awo_c18780, cdf:CD630_32210, pws:A7983_01480, emt:CPZ25_006730, mana:MAMMFC1_02826, blr:BRLA_c037040